6-hydroxymethyl-dihydropterin diphosphate biosynthesis IV (Plasmodium) in an organism or community that the file does not name
Subsystem of filtered-Reactions.tbl (DriesClose/Validation-PaRMMoSaHN), a genome-scale metabolic model of an organism or community that the file does not name. It holds 7 reactions and 1 gene.

1. GTP 7,8-8,9-dihydrolase (rxn00299_c0), EC 3.5.4.16
   H2O + GTP => 2 H+ + Formate + 7,8-Dihydroneopterin 3'-triphosphate  (cytosol)
   Genes: MAHDIM_06575
   KEGG R00424; MetaNetX MNXR100453

2. formamidopyrimidine nucleoside triphosphate amidohydrolase (rxn03419_c0), EC 3.5.4.16
   H2O + Formamidopyrimidine nucleoside triphosphate <=> H+ + Formate + 2,5-Diaminopyrimidine nucleoside triphosphate  (cytosol)
   Genes: MAHDIM_06575
   MetaNetX MNXR105382

3. 2,5-Diaminopyrimidine nucleoside triphosphate mutase (rxn03421_c0), EC 3.5.4.16
   2,5-Diaminopyrimidine nucleoside triphosphate <=> 2,5-Diamino-6-(5'-triphosphoryl-3',4'-trihydroxy-2'-oxopentyl)- amino-4-oxopyrimidine  (cytosol)
   Genes: MAHDIM_06575
   KEGG R05048; MetaNetX MNXR105383

4. 2-Amino-4-hydroxy-6-(erythro-1,2,3-trihydroxypropyl) dihydropteridine triphosphate hydrolase (rxn03174_c0), EC 3.5.4.16
   2,5-Diamino-6-(5'-triphosphoryl-3',4'-trihydroxy-2'-oxopentyl)- amino-4-oxopyrimidine => H2O + 7,8-Dihydroneopterin 3'-triphosphate  (cytosol)
   Genes: MAHDIM_06575
   KEGG R04639; MetaNetX MNXR105370

5. GTP 8,9-hydrolase (rxn00302_c0), EC 3.5.4.16
   H2O + GTP => H+ + Formamidopyrimidine nucleoside triphosphate  (cytosol)
   Genes: MAHDIM_06575
   MetaNetX MNXR105308

6. ATP:2-amino-4-hydroxy-6-hydroxymethyl-7,8-dihydropteridine 6'-pyrophosphotransferase (rxn02503_c0), EC 2.7.6.3
   ATP + 6-hydroxymethyl dihydropterin => H+ + AMP + 2-Amino-4-hydroxy-6-hydroxymethyl-7-8-dihydropteridinediphosphate  (cytosol)
   Genes: MAHDIM_06575
   KEGG R03503; MetaNetX MNXR100694

7. 2-amino-4-hydroxy-6-hydroxymethyldihydropteridine diphosphokinase (rxn45543_c0), EC 2.7.6.3
   ATP + 2-amino-6-[1-hydroxyethyl]-7-methyl-7,8-dihydropterin => 2 H+ + AMP + [1-(2-amino-7-methyl-4-oxo-7,8-dihydro-3H-pteridin-6-yl)]ethyl diphosphate  (cytosol)
   Genes: MAHDIM_06575